flavin biosynthesis III (fungi) in an organism or community that the file does not name
Subsystem of Mada106 (Talon-Jost/SynCom), a genome-scale metabolic model of an organism or community that the file does not name. It holds 6 reactions and 4 genes.

- 3 H2O + GTP => PPi + 3 H+ + Formate + 2,5-Diamino-6-(5'-phosphoribosylamino)-4-pyrimidineone in the cytosol. GTP 7,8-8,9-dihydrolase (diphosphate-forming) (EC 3.5.4.25), encoded by gnl_DSMZ_unitig_0_quiver_consensus_2425293_2424118.
- H2O + H+ + 2,5-Diamino-6-(5'-phosphoribosylamino)-4-pyrimidineone => NH3 + 5-Amino-6--5-phosphoribosylaminouracil in the cytosol. 2,5-Diamino-6-hydroxy-4-(5-phosphoribosylamino)-pyrimidine 2-aminohydrolase (EC 3.5.4.26), encoded by gnl_DSMZ_unitig_0_quiver_consensus_2427001_2425952.
- ATP + Riboflavin => H+ + ADP + FMN in the cytosol. ATP:riboflavin 5'-phosphotransferase (EC 2.7.1.26), encoded by gnl_DSMZ_unitig_0_quiver_consensus_1090589_1091527.
- ATP + FMN <=> PPi + FAD in the cytosol. ATP:FMN adenylyltransferase (EC 2.7.7.2), encoded by gnl_DSMZ_unitig_0_quiver_consensus_1090598_1091536.
- D-Ribulose5-phosphate => H+ + Formate + 3-4-dihydroxy-2-butanone4-phosphate in the cytosol. D-ribulose 5-phosphate formate-lyase (L-3,4-dihydroxybutan-2-one 4-phosphate-forming) (EC 4.1.99.12), encoded by gnl_DSMZ_unitig_0_quiver_consensus_2425293_2424118.
- H2O + H+ + 2,5-diamino-6-ribitylamino-4(3H)-pyrimidinone 5'-phosphate => NH3 + 5-Amino-6--5-phosphoribitylaminouracil in the cytosol. 2,5-diamino-6-ribitylamino-4(3H)-pyrimidinone 5'-phosphate deaminase (EC 3.5.4.26), encoded by gnl_DSMZ_unitig_0_quiver_consensus_2427001_2425952.

Genes: gnl_DSMZ_unitig_0_quiver_consensus_1090598_1091536, gnl_DSMZ_unitig_0_quiver_consensus_2425293_2424118, gnl_DSMZ_unitig_0_quiver_consensus_1090589_1091527, gnl_DSMZ_unitig_0_quiver_consensus_2427001_2425952